stellatic acid biosynthesis in Acidaminococcus fermentans DSM 20731
Subsystem of Generated by homology with MetaCyc database (JunGeng/Microbiota-D3), a genome-scale metabolic model of Acidaminococcus fermentans DSM 20731. It holds 3 reactions and 1 gene.

1. geranyl pyrophosphate synthase;dimethylallyltransferase;geranylpyrophosphate synthase;geranyl diphosphate synthase;dimethylallyltranstransferase, EC 2.5.1.1
   dimethylallyl diphosphate + isopentenyl diphosphate → geranyl diphosphate + diphosphate  (system)
   Genes: WP_106787755.1

2. farnesyl diphosphate synthase;omega,E,E-farnesyl diphosphate synthase;farnesyl pyrophosphate synthase, EC 2.5.1.10
   isopentenyl diphosphate + geranyl diphosphate → (2E,6E)-farnesyl diphosphate + diphosphate  (system)
   Genes: WP_106787755.1

3. geranylgeranyl pyrophosphate synthase;geranylgeranyl diohosphate synthase;geranylgeranyl diphosphate synthase;omega,E,E,E-geranyl-geranyl diphosphate synthase;farnesyltranstransferase;fusicoccadiene synthase, EC 2.5.1.29
   isopentenyl diphosphate + (2E,6E)-farnesyl diphosphate → geranylgeranyl diphosphate + diphosphate  (system)
   Genes: WP_106787755.1